One subsystem of ArabidopsisCoreModel (emilpaulitz/PCM), a genome-scale metabolic model of Arabidopsis thaliana: 7 reactions.

reaction | equation | compartment | EC | gene rule | PMID
Magnesium Exchange | Magnesium_cation [cytosol] -> Magnesium_cation [chloroplast] | several | - | - | - Closed in the default model.
Convert general glucose to alpha-glucose | D-Glucose -> alpha-D-Glucose | chloroplast | - | - | -
Convert general glucose to beta-glucose | D-Glucose -> beta-D-Glucose | chloroplast | - | - | -
Pool for B6 vitamers | Pyridoxamine phosphate + Pyridoxal phosphate + Pyridoxine phosphate + Pyridoxine + Pyridoxal + Pyridoxamine <-> B6 vitamers | chloroplast | - | - | -
Boundary reactions, chloroplast, leaves the system: H+; H2O; beta-Ionone.

Subsystem: pseudo reaction